Pathway: Starch and sucrose metabolism - Pandoraea pnomenusa DSM 16536
KEGG pathway ppnm00500
Organism: Pandoraea pnomenusa DSM 16536 (Prokaryotes > Bacteria > Betaproteobacteria > Pandoraea)
Projected from a reference pathway through KEGG orthologs, so not all of it need apply to this organism.
Class: Metabolism > Carbohydrate metabolism

## Reactions
  D-Glucose 1-phosphate => UDP-glucose. UTP + D-Glucose 1-phosphate <=> Diphosphate + UDP-glucose (R00289, EC 2.7.7.9). Catalysed by UTP--glucose-1-phosphate uridylyltransferase: LV28_05690.
  D-Glucose 1-phosphate <=> D-Glucose 6-phosphate (R08639, EC 5.4.2.2). Catalysed by phosphomannomutase / phosphoglucomutase: LV28_10515.
  D-Glucose => D-Glucose 6-phosphate. ATP + D-Glucose <=> ADP + D-Glucose 6-phosphate (R00299, EC 2.7.1.2). Catalysed by glucokinase: LV28_20410.
  alpha,alpha-Trehalose => D-Glucose. alpha,alpha-Trehalose + H2O <=> 2 D-Glucose (R00010, EC 3.2.1.28). Catalysed by alpha,alpha-trehalase: treF (LV28_06180).
  D-Glucose 6-phosphate <=> D-Fructose 6-phosphate (R00771, EC 5.3.1.9). Catalysed by glucose-6-phosphate isomerase: LV28_03465.
  UDP-glucose + D-Glucose 6-phosphate => alpha,alpha'-Trehalose 6-phosphate. UDP-glucose + alpha-D-Glucose 6-phosphate <=> UDP + alpha,alpha'-Trehalose 6-phosphate (R02737, EC 2.4.1.15). Catalysed by trehalose 6-phosphate synthase: LV28_03320.
  alpha,alpha'-Trehalose 6-phosphate => alpha,alpha-Trehalose. alpha,alpha'-Trehalose 6-phosphate + H2O <=> alpha,alpha-Trehalose + Orthophosphate (R02778, EC 3.1.3.12). Catalysed by trehalose 6-phosphate phosphatase: LV28_03315.
  Cellobiose => D-Glucose. Cellobiose + H2O <=> 2 D-Glucose (R00306, EC 3.2.1.21). Catalysed by beta-glucosidase: LV28_17860.
  Cellodextrin => Cellobiose + D-Glucose. Cellodextrin + (n-2) H2O <=> (n-2) D-Glucose + Cellobiose (R02887, EC 3.2.1.21). Catalysed by beta-glucosidase: LV28_17860.
  D-Fructose => D-Fructose 6-phosphate. ATP + D-Fructose <=> ADP + D-Fructose 6-phosphate (R00760, EC 2.7.1.4). Catalysed by fructokinase: LV28_20150.
  UDP-glucose => Cellulose. UDP-glucose + Cellulose <=> UDP + Cellulose (R02889, EC 2.4.1.12). Catalysed by cellulose synthase (UDP-forming): LV28_03050.
  beta-D-Glucoside => D-Glucose. beta-D-Glucoside + H2O <=> D-Glucose + ROH (R03527, EC 3.2.1.21). Catalysed by beta-glucosidase: LV28_17860.
